One subsystem of Model Exported from COBRA Toolbox (emilpaulitz/PCM), a genome-scale metabolic model of an organism or community that the file does not name: 7 reactions and 71 genes.

- H2O, water + Adenosine 5-triphosphate → Adenosine 5-diphosphate + Orthophosphate + H+, proton in the chloroplast. ATP phosphohydrolase (EC 3.6.1.5, 3.6.1.8, 3.6.1.15, 3.6.1.-, 7.1.2.2), encoded by At1g20020 and (lcl_JACBKZ010000001.1_prot_KAF5961885.1_2969 or lcl_JACBKZ010000014.1_prot_KAF5934647.1_3154).
- Adenosine 5-diphosphate [chloroplast] + Orthophosphate [chloroplast] + 4 H+, proton [thylakoidLumen] ⇌ H2O, water [chloroplast] + Adenosine 5-triphosphate [chloroplast] + 3 H+, proton [chloroplast]. ATPase_h (EC 3.6.3.14), encoded by (atpA_GeneID:14412394_ATP_synthase_CF1_alpha_subunit or lcl_JACBKZ010000005.1_prot_KAF5950519.1_1283) and atpF_GeneID:14412395_ATP_synthase_CF0_B_subunit and atpH_GeneID:14412396_ATP_synthase_CF0_C_subunit and atpI_GeneID:14412397_ATP_synthase_CF0_A_subunit and (atpE_GeneID:14412429_ATP_synthase_CF1_epsilon_subunit or lcl_JACBKZ010000001.1_prot_KAF5961105.1_2189) and atpB_GeneID:14412430_ATP_synthase_CF1_beta_subunit.
- 2 H2O, water [chloroplast] + 4 H+, proton [chloroplast] + 4 Photon [chloroplast] + 2 Plastoquinone-9 [chloroplast] → O2, oxygen [chloroplast] + 2 Plastoquinol-9 [chloroplast] + 4 H+, proton [thylakoidLumen]. photosystem II (EC 1.10.3.9), encoded by (psbA_GeneID:14412515_photosystem_II_protein_D1 and psbK_GeneID:14412389_photosystem_II_protein_K and psbI_GeneID:14412390_photosystem_II_protein_I and psbM_GeneID:14412404_PSII_M_protein and psbD_GeneID:14412409_photosystem_II_protein_D2 and psbC_GeneID:14412410_photosystem_II_44_kDa_protein and psbZ_GeneID:14412412_photosystem_II_protein_Z and psbJ_GeneID:14412437_photosystem_II_protein_J and psbL_GeneID:14412438_photosystem_II_protein_L and psbF_GeneID:14412439_photosystem_II_protein_VI and psbE_GeneID:14412440_photosystem_II_protein_V and (lcl_JACBKZ010000004.1_prot_KAF5953224.1_2104 or psbB_GeneID:14412451_photosystem_II_47_kDa_protein) and AtCg00690 and psbN_GeneID:14412453_photosystem_II_protein_N and psbH_GeneID:14412454_photosystem_II_protein_H and At1g06680 and lcl_JACBKZ010000003.1_prot_KAF5955078.1_1793 and At1g67740 and At1g79040 and At2g06520 and At2g30570 and At3g21055 and (lcl_JACBKZ010000001.1_prot_KAF5961269.1_2353 or lcl_JACBKZ010000002.1_prot_KAF5958184.1_1976) and At4g05180) or (psbA_GeneID:14412515_photosystem_II_protein_D1 and psbK_GeneID:14412389_photosystem_II_protein_K and psbI_GeneID:14412390_photosystem_II_protein_I and psbM_GeneID:14412404_PSII_M_protein and psbD_GeneID:14412409_photosystem_II_protein_D2 and psbC_GeneID:14412410_photosystem_II_44_kDa_protein and psbZ_GeneID:14412412_photosystem_II_protein_Z and psbJ_GeneID:14412437_photosystem_II_protein_J and psbL_GeneID:14412438_photosystem_II_protein_L and psbF_GeneID:14412439_photosystem_II_protein_VI and psbE_GeneID:14412440_photosystem_II_protein_V and (lcl_JACBKZ010000004.1_prot_KAF5953224.1_2104 or psbB_GeneID:14412451_photosystem_II_47_kDa_protein) and AtCg00690 and psbN_GeneID:14412453_photosystem_II_protein_N and psbH_GeneID:14412454_photosystem_II_protein_H and At1g06680 and lcl_JACBKZ010000003.1_prot_KAF5955078.1_1793 and At1g67740 and At1g79040 and At2g06520 and At2g30570 and At3g21055 and (lcl_JACBKZ010000001.1_prot_KAF5961269.1_2353 or lcl_JACBKZ010000002.1_prot_KAF5958184.1_1976) and At4g21280) or (psbA_GeneID:14412515_photosystem_II_protein_D1 and psbK_GeneID:14412389_photosystem_II_protein_K and psbI_GeneID:14412390_photosystem_II_protein_I and psbM_GeneID:14412404_PSII_M_protein and psbD_GeneID:14412409_photosystem_II_protein_D2 and psbC_GeneID:14412410_photosystem_II_44_kDa_protein and psbZ_GeneID:14412412_photosystem_II_protein_Z and psbJ_GeneID:14412437_photosystem_II_protein_J and psbL_GeneID:14412438_photosystem_II_protein_L and psbF_GeneID:14412439_photosystem_II_protein_VI and psbE_GeneID:14412440_photosystem_II_protein_V and (lcl_JACBKZ010000004.1_prot_KAF5953224.1_2104 or psbB_GeneID:14412451_photosystem_II_47_kDa_protein) and AtCg00690 and psbN_GeneID:14412453_photosystem_II_protein_N and psbH_GeneID:14412454_photosystem_II_protein_H and At1g06680 and lcl_JACBKZ010000003.1_prot_KAF5955078.1_1793 and At1g67740 and At1g79040 and At2g06520 and At2g30570 and At3g21055 and At4g05180 and (lcl_JACBKZ010000001.1_prot_KAF5961269.1_2353 or lcl_JACBKZ010000002.1_prot_KAF5958184.1_1976)) or (psbA_GeneID:14412515_photosystem_II_protein_D1 and psbK_GeneID:14412389_photosystem_II_protein_K and psbI_GeneID:14412390_photosystem_II_protein_I and psbM_GeneID:14412404_PSII_M_protein and psbD_GeneID:14412409_photosystem_II_protein_D2 and psbC_GeneID:14412410_photosystem_II_44_kDa_protein and psbZ_GeneID:14412412_photosystem_II_protein_Z and psbJ_GeneID:14412437_photosystem_II_protein_J and psbL_GeneID:14412438_photosystem_II_protein_L and psbF_GeneID:14412439_photosystem_II_protein_VI and psbE_GeneID:14412440_photosystem_II_protein_V and (lcl_JACBKZ010000004.1_prot_KAF5953224.1_2104 or psbB_GeneID:14412451_photosystem_II_47_kDa_protein) and AtCg00690 and psbN_GeneID:14412453_photosystem_II_protein_N and psbH_GeneID:14412454_photosystem_II_protein_H and At1g06680 and lcl_JACBKZ010000003.1_prot_KAF5955078.1_1793 and At1g67740 and At1g79040 and At2g06520 and At2g30570 and At3g21055 and At4g21280 and (lcl_JACBKZ010000001.1_prot_KAF5961269.1_2353 or lcl_JACBKZ010000002.1_prot_KAF5958184.1_1976)).
- 2 H+, proton [chloroplast] + 2 Oxidized plastocyanin [chloroplast] + Plastoquinol-9 [chloroplast] → 2 Reduced plastocyanin [chloroplast] + Plastoquinone-9 [chloroplast] + 4 H+, proton [thylakoidLumen]. Plastoquinol:oxidized-plastocyanin oxidoreductase (EC 7.1.1.6), no gene assigned.
- Oxidized ferredoxin + Photon + Reduced plastocyanin → Reduced ferredoxin + Oxidized plastocyanin in the chloroplast. photosystem I (EC 1.97.1.12), encoded by (psaB_GeneID:14412416_photosystem_I_P700_chlorophyll_a_apoprotein_A2 and psaA_GeneID:14412417_photosystem_I_P700_chlorophyll_a_apoprotein_A1 and psaI_GeneID:14412433_PSI_reaction_center_subunit_VIII and psaJ_GeneID:14412445_PSI_reaction_centre_subunit_IX and psaC_GeneID:14412490_photosystem_I_subunit_VII and At1g03130 and At1g08380 and At1g30380 and At1g31330 and At1g52230 and At1g55670 and At2g20260 and At2g46820 and lcl_JACBKZ010000003.1_prot_KAF5954495.1_1210 and At5g64040) or (psaB_GeneID:14412416_photosystem_I_P700_chlorophyll_a_apoprotein_A2 and psaA_GeneID:14412417_photosystem_I_P700_chlorophyll_a_apoprotein_A1 and psaI_GeneID:14412433_PSI_reaction_center_subunit_VIII and psaJ_GeneID:14412445_PSI_reaction_centre_subunit_IX and psaC_GeneID:14412490_photosystem_I_subunit_VII and At1g03130 and At1g08380 and At1g30380 and At1g31330 and At1g55670 and At2g20260 and At2g46820 and At3g16140 and lcl_JACBKZ010000003.1_prot_KAF5954495.1_1210 and At5g64040) or (psaB_GeneID:14412416_photosystem_I_P700_chlorophyll_a_apoprotein_A2 and psaA_GeneID:14412417_photosystem_I_P700_chlorophyll_a_apoprotein_A1 and psaI_GeneID:14412433_PSI_reaction_center_subunit_VIII and psaJ_GeneID:14412445_PSI_reaction_centre_subunit_IX and psaC_GeneID:14412490_photosystem_I_subunit_VII and At1g03130 and At1g08380 and At1g30380 and At1g31330 and At1g52230 and At1g55670 and At2g46820 and lcl_JACBKZ010000003.1_prot_KAF5954495.1_1210 and At4g28750 and At5g64040) or (psaB_GeneID:14412416_photosystem_I_P700_chlorophyll_a_apoprotein_A2 and psaA_GeneID:14412417_photosystem_I_P700_chlorophyll_a_apoprotein_A1 and psaI_GeneID:14412433_PSI_reaction_center_subunit_VIII and psaJ_GeneID:14412445_PSI_reaction_centre_subunit_IX and psaC_GeneID:14412490_photosystem_I_subunit_VII and At1g08380 and At1g30380 and At1g31330 and At1g52230 and At1g55670 and At2g20260 and At2g46820 and At4g02770 and lcl_JACBKZ010000003.1_prot_KAF5954495.1_1210 and At5g64040) or (psaB_GeneID:14412416_photosystem_I_P700_chlorophyll_a_apoprotein_A2 and psaA_GeneID:14412417_photosystem_I_P700_chlorophyll_a_apoprotein_A1 and psaI_GeneID:14412433_PSI_reaction_center_subunit_VIII and psaJ_GeneID:14412445_PSI_reaction_centre_subunit_IX and psaC_GeneID:14412490_photosystem_I_subunit_VII and At1g03130 and At1g08380 and At1g30380 and At1g31330 and At1g55670 and At2g46820 and At3g16140 and lcl_JACBKZ010000003.1_prot_KAF5954495.1_1210 and At4g28750 and At5g64040) or (psaB_GeneID:14412416_photosystem_I_P700_chlorophyll_a_apoprotein_A2 and psaA_GeneID:14412417_photosystem_I_P700_chlorophyll_a_apoprotein_A1 and psaI_GeneID:14412433_PSI_reaction_center_subunit_VIII and psaJ_GeneID:14412445_PSI_reaction_centre_subunit_IX and psaC_GeneID:14412490_photosystem_I_subunit_VII and At1g08380 and At1g30380 and At1g31330 and At1g55670 and At2g20260 and At2g46820 and At3g16140 and At4g02770 and lcl_JACBKZ010000003.1_prot_KAF5954495.1_1210 and At5g64040) or (psaB_GeneID:14412416_photosystem_I_P700_chlorophyll_a_apoprotein_A2 and psaA_GeneID:14412417_photosystem_I_P700_chlorophyll_a_apoprotein_A1 and psaI_GeneID:14412433_PSI_reaction_center_subunit_VIII and psaJ_GeneID:14412445_PSI_reaction_centre_subunit_IX and psaC_GeneID:14412490_photosystem_I_subunit_VII and At1g08380 and At1g30380 and At1g31330 and At1g52230 and At1g55670 and At2g46820 and At4g02770 and lcl_JACBKZ010000003.1_prot_KAF5954495.1_1210 and At4g28750 and At5g64040) or (psaB_GeneID:14412416_photosystem_I_P700_chlorophyll_a_apoprotein_A2 and psaA_GeneID:14412417_photosystem_I_P700_chlorophyll_a_apoprotein_A1 and psaI_GeneID:14412433_PSI_reaction_center_subunit_VIII and psaJ_GeneID:14412445_PSI_reaction_centre_subunit_IX and psaC_GeneID:14412490_photosystem_I_subunit_VII and At1g08380 and At1g30380 and At1g31330 and At1g55670 and At2g46820 and At3g16140 and At4g02770 and lcl_JACBKZ010000003.1_prot_KAF5954495.1_1210 and At4g28750 and At5g64040).
- NADP+ + H+, proton + 2 Reduced ferredoxin ⇌ NADPH + 2 Oxidized ferredoxin in the chloroplast. Ferredoxin:NADP+ oxidoreductase (EC 1.18.1.2), encoded by At1g20020 and (lcl_JACBKZ010000001.1_prot_KAF5961885.1_2969 or lcl_JACBKZ010000014.1_prot_KAF5934647.1_3154).
- 6 H+, proton [chloroplast] + 2 Reduced ferredoxin [chloroplast] + Plastoquinone-9 [chloroplast] → 2 Oxidized ferredoxin [chloroplast] + Plastoquinol-9 [chloroplast] + 4 H+, proton [thylakoidLumen]. ferredoxin---quinone oxidoreductase (H+-translocating); NDH-1L complex; 7.1.1.10 (EC 7.1.1.-), encoded by lcl_JACBKZ010000001.1_prot_KAF5961106.1_2190 or lcl_JACBKZ010000001.1_prot_KAF5961107.1_2191 or lcl_JACBKZ010000006.1_prot_KAF5948706.1_1550 or lcl_JACBKZ010000010.1_prot_KAF5939964.1_182 or ndhA_GeneID:14412494_NADH_dehydrogenase_subunit_1 or ndhB_GeneID:14412473_NADH_dehydrogenase_subunit_2 or ndhB_GeneID:14412509_NADH_dehydrogenase_subunit_2 or ndhC_GeneID:14412426_NADH_dehydrogenase_subunit_3 or ndhD_GeneID:14412489_NADH_dehydrogenase_subunit_4 or ndhE_GeneID:14412491_NADH_dehydrogenase_subunit_4L or ndhG_GeneID:14412492_NADH_dehydrogenase_subunit_6 or ndhH_GeneID:14412495_NADH_dehydrogenase_subunit_7 or ndhI_GeneID:14412493_NADH_dehydrogenase_subunit_I or ndhJ_GeneID:14412424_NADH_dehydrogenase_subunit_J or ndhK_GeneID:14412425_NADH_dehydrogenase_subunit_K.

Genes: At1g20020, lcl_JACBKZ010000001.1_prot_KAF5961885.1_2969, lcl_JACBKZ010000014.1_prot_KAF5934647.1_3154, atpA_GeneID:14412394_ATP_synthase_CF1_alpha_subunit, lcl_JACBKZ010000005.1_prot_KAF5950519.1_1283, atpF_GeneID:14412395_ATP_synthase_CF0_B_subunit, atpH_GeneID:14412396_ATP_synthase_CF0_C_subunit, atpI_GeneID:14412397_ATP_synthase_CF0_A_subunit, atpE_GeneID:14412429_ATP_synthase_CF1_epsilon_subunit, lcl_JACBKZ010000001.1_prot_KAF5961105.1_2189, atpB_GeneID:14412430_ATP_synthase_CF1_beta_subunit, psaB_GeneID:14412416_photosystem_I_P700_chlorophyll_a_apoprotein_A2, psaA_GeneID:14412417_photosystem_I_P700_chlorophyll_a_apoprotein_A1, psaI_GeneID:14412433_PSI_reaction_center_subunit_VIII, psaJ_GeneID:14412445_PSI_reaction_centre_subunit_IX, psaC_GeneID:14412490_photosystem_I_subunit_VII, At1g03130, At1g08380, At1g30380, At1g31330, At1g52230, At1g55670, At2g20260, At2g46820, lcl_JACBKZ010000003.1_prot_KAF5954495.1_1210, At5g64040, At3g16140, At4g28750, At4g02770, psbA_GeneID:14412515_photosystem_II_protein_D1, psbK_GeneID:14412389_photosystem_II_protein_K, psbI_GeneID:14412390_photosystem_II_protein_I, psbM_GeneID:14412404_PSII_M_protein, psbD_GeneID:14412409_photosystem_II_protein_D2, psbC_GeneID:14412410_photosystem_II_44_kDa_protein, psbZ_GeneID:14412412_photosystem_II_protein_Z, psbJ_GeneID:14412437_photosystem_II_protein_J, psbL_GeneID:14412438_photosystem_II_protein_L, psbF_GeneID:14412439_photosystem_II_protein_VI, psbE_GeneID:14412440_photosystem_II_protein_V, lcl_JACBKZ010000004.1_prot_KAF5953224.1_2104, psbB_GeneID:14412451_photosystem_II_47_kDa_protein, AtCg00690, psbN_GeneID:14412453_photosystem_II_protein_N, psbH_GeneID:14412454_photosystem_II_protein_H, At1g06680, lcl_JACBKZ010000003.1_prot_KAF5955078.1_1793, At1g67740, At1g79040, At2g06520, At2g30570, At3g21055, lcl_JACBKZ010000001.1_prot_KAF5961269.1_2353, lcl_JACBKZ010000002.1_prot_KAF5958184.1_1976, At4g05180, At4g21280, lcl_JACBKZ010000001.1_prot_KAF5961106.1_2190, lcl_JACBKZ010000001.1_prot_KAF5961107.1_2191, lcl_JACBKZ010000006.1_prot_KAF5948706.1_1550, lcl_JACBKZ010000010.1_prot_KAF5939964.1_182, ndhA_GeneID:14412494_NADH_dehydrogenase_subunit_1, ndhB_GeneID:14412473_NADH_dehydrogenase_subunit_2, ndhB_GeneID:14412509_NADH_dehydrogenase_subunit_2, ndhC_GeneID:14412426_NADH_dehydrogenase_subunit_3, ndhD_GeneID:14412489_NADH_dehydrogenase_subunit_4, ndhE_GeneID:14412491_NADH_dehydrogenase_subunit_4L, ndhG_GeneID:14412492_NADH_dehydrogenase_subunit_6, ndhH_GeneID:14412495_NADH_dehydrogenase_subunit_7, ndhI_GeneID:14412493_NADH_dehydrogenase_subunit_I, ndhJ_GeneID:14412424_NADH_dehydrogenase_subunit_J, ndhK_GeneID:14412425_NADH_dehydrogenase_subunit_K

Subsystem: Lightreactions